AGORA2 Acinetobacter baumannii AYE: Vitamin B12 metabolism
Organism: Acinetobacter baumannii AYE
13 reactions and 7 genes.

1. Cobinamide adenyltransferase (CBIAT), EC 2.5.1.17
   ATP + Cobinamide + H+ ⇌ Adenosyl cobinamide + triphosphate(5-)  (cytosol)
   MetaNetX MNXR81868

2. Adenosyl cobinamide kinase (ADOCBIK), EC 2.7.1.156
   Adenosyl cobinamide + ATP → Adenosyl cobinamide phosphate + ADP + H+  (cytosol)
   Genes: ABAYE_RS10200
   MetaNetX MNXR81559

3. Adenosyl cobinamide phosphate guanyltransferase (ACBIPGT), EC 2.7.1.156
   Adenosyl cobinamide phosphate + GTP + H+ → Adenosine-GDP-cobinamide + Diphosphate  (cytosol)
   Genes: 509173.8.1953_35.peg
   MetaNetX MNXR356

4. Adenosylcobalamin 5-phosphate synthase (ADOCBLS), EC 3.1.3.73
   Adenosine-GDP-cobinamide + N1-(alpha-D-ribosyl)-5,6-dimethylbenzimidazole → Adenosylcobalamin + GMP + H+  (cytosol)
   Genes: 509173.8.1949_37.peg
   MetaNetX MNXR81563

5. Adenosyl cobinamide kinase (GTP) (ADOCBIK2), EC 2.7.1.156
   Adenosyl cobinamide + GTP → Adenosyl cobinamide phosphate + GDP + H+  (cytosol)
   Genes: ABAYE_RS10200
   MetaNetX MNXR85460

6. Oxygen Independent coproporphyrinogen-III oxidase (CPPPGO2), EC 1.3.99.22
   2 S-Adenosyl-L-methionine + Coproporphyrinogen III → 2 CO2 + 2 5-Deoxyadenosine + 2 L-methionine + Protoporphyrinogen IX  (cytosol)
   MetaNetX MNXR1273

7. protoporphyrinogen oxidase (anaerobic) (PPPGO3), EC 1.3.3.4
   3 Fumarate + Protoporphyrinogen IX → Protoporphyrin + 3 Succinate  (cytosol)
   MetaNetX MNXR69778

8. cob(I)yrinic acid a,c-diamide adenosyltransferase (CYRDAAT), EC 2.5.1.17
   ATP + Cob(I)yrinate a,c diamide + H+ → Adenosyl cobyrinate diamide + triphosphate(5-)  (cytosol)
   Genes: 509173.8.677_31.peg
   MetaNetX MNXR82082

9. alpha-ribazole 5-phosphate phosphatase (RZ5PP), EC 3.1.3.-
   N1-(5-Phospho-alpha-D-ribosyl)-5,6-dimethylbenzimidazole + H2O → phosphate + N1-(alpha-D-ribosyl)-5,6-dimethylbenzimidazole  (cytosol)
   Genes: ABAYE_RS10190
   MetaNetX MNXR4671

10. S adenosyl L methionine uroporphyrinogen III C methyltransferase (UPP3MT3)
   S-Adenosyl-L-methionine + Uroporphyrinogen III ⇌ S-Adenosyl-L-homocysteine + H+ + Precorrin 1  (cytosol)
   Genes: ABAYE_RS04340
   MetaNetX MNXR5475

11. S adenosyl L methionine precorrin 1 C methyltransferase (P1CM)
   S-Adenosyl-L-methionine + Precorrin 1 ⇌ S-Adenosyl-L-homocysteine + dihydrosirohydrochlorin  (cytosol)
   Genes: ABAYE_RS04340
   MetaNetX MNXR6043

12. sirohydrochlorin dehydrogenase (NAD) (SHCHD2), EC 1.3.1.76, 2.1.1.107
   dihydrosirohydrochlorin + NAD+ → H+ + NADH + sirohydrochlorin  (cytosol)
   Genes: 509173.8.825_1_2.peg or 509173.8.825_1_2.peg
   MetaNetX MNXR69898

13. sirohydrochlorin ferrochelatase (SHCHF), EC 2.1.1.107, 1.3.1.76, 4.99.1.4
   Fe2+ + sirohydrochlorin → 3 H+ + Siroheme  (cytosol)
   Genes: ABAYE_RS04340
   MetaNetX MNXR69900